GCA_040096145.1 (dienerlab/2026_strain_course): dTDP-L-rhamnose biosynthesis
Organism: an organism or community that the file does not name
7 reactions and 6 genes.

reaction | equation | compartment | EC | gene rule | PMID
rxn00704_c0: alpha-D-Glucose 1-phosphate 1,6-phosphomutase | Glucose-1-phosphate <=> D-glucose-6-phosphate | cytosol | 5.4.2.2 | JBBMFH010000001_1_147 or JBBMFH010000001_1_163 or JBBMFH010000005_1_99 | -
rxn00778_c0: D-Ribose 1,5-phosphomutase | Ribose 1-phosphate <=> ribose-5-phosphate | cytosol | 5.4.2.2 | JBBMFH010000001_1_147 or JBBMFH010000001_1_163 or JBBMFH010000005_1_99 or JBBMFH010000029_1_57 | -
rxn01675_c0: dTTP:alpha-D-glucose-1-phosphate thymidylyltransferase | Glucose-1-phosphate + TTP <=> PPi + dTDPglucose | cytosol | 2.7.7.24 | JBBMFH010000001_1_151 | -
rxn01997_c0: dTDPglucose 4,6-hydro-lyase | dTDPglucose => H2O + dTDP-4-oxo-6-deoxy-D-glucose | cytosol | 4.2.1.46 | JBBMFH010000001_1_152 | -
rxn02379_c0: alpha-D-Hexose 1-phosphate 1,6-phosphomutase | alpha-D-Hexose 1-phosphate <=> alpha-D-Hexose 6-phosphate | cytosol | 5.4.2.2 | JBBMFH010000001_1_147 or JBBMFH010000001_1_163 or JBBMFH010000005_1_99 | -
rxn12204_c0: alpha-D-glucose 1,6-phosphomutase | Glucose-1-phosphate <=> beta-D-Glucose 6-phosphate | cytosol | 5.4.2.2 | JBBMFH010000001_1_147 or JBBMFH010000001_1_163 or JBBMFH010000005_1_99 | -
rxn15115_c0: D-Ribose 1,5-phosphomutase | Ribose 1-phosphate <=> alpha-D-Ribose 5-phosphate | cytosol | 5.4.2.2 | JBBMFH010000001_1_147 or JBBMFH010000001_1_163 or JBBMFH010000005_1_99 or JBBMFH010000029_1_57 | -

Genes: JBBMFH010000001_1_147, JBBMFH010000001_1_163, JBBMFH010000005_1_99, JBBMFH010000029_1_57, JBBMFH010000001_1_151, JBBMFH010000001_1_152